One subsystem of SRR9220382.asm1 (Gibbons-Lab/2021_microbiome_course_data), a genome-scale metabolic model of an organism or community that the file does not name: 4 reactions and 2 genes.
The model file names no subsystems; reactions are grouped by the subsystem or pathway that their identifiers have in BiGG, VMH, KEGG or MetaCyc, so a group may be only a fragment of its pathway.

- 4-Amino-5-hydroxymethyl-2-methylpyrimidine + CTP => 4-Amino-2-methyl-5-phosphomethylpyrimidine + CDP + H+ in the cytosol. Hydroxymethylpyrimidine kinase (CTP), encoded by k141_8_137.
- 4-Amino-5-hydroxymethyl-2-methylpyrimidine + UTP => 4-Amino-2-methyl-5-phosphomethylpyrimidine + H+ + UDP in the cytosol. Hydroxymethylpyrimidine kinase (UTP), encoded by k141_8_137.
- 4-Amino-5-hydroxymethyl-2-methylpyrimidine + GTP => 4-Amino-2-methyl-5-phosphomethylpyrimidine + GDP + H+ in the cytosol. Hydroxymethylpyrimidine kinase (GTP), encoded by k141_8_137.
- D-4'-Phosphopantothenate + CTP + L-Cysteine => N-((R)-4-Phosphopantothenoyl)-L-cysteine + CDP + H+ + Phosphate in the cytosol. Phosphopantothenate-cysteine ligase (EC 6.3.2.5), encoded by k141_19_7.

Subsystem: Vitamins and Cofactor Biosynthesis